A KEGG organism pathway
Organism: Actinoplanes sp. L3-i22 (Prokaryotes > Bacteria > Actinomycetota > Actinoplanes)
Derived from the reference map by orthology, which does not show that the pathway is active here.
Only part of this genome's gene assignments is listed here.

Genes
- mraY (L3i22_017100): phospho-N-acetylmuramoyl-pentapeptide-transferase [K01000; EC 2.7.8.13]
- mraY (L3i22_040130): phospho-N-acetylmuramoyl-pentapeptide-transferase [K01000; EC 2.7.8.13]
- alr (L3i22_006920): alanine racemase [K01775; EC 5.1.1.1]
- alr (L3i22_044090): alanine racemase [K01775; EC 5.1.1.1]
- ddl (L3i22_044080): D-alanine--D-alanine ligase [K01921; EC 6.3.2.4]
- ddlA (L3i22_096580): D-alanine--D-alanine ligase [K01921; EC 6.3.2.4]
- ddlA (L3i22_107280): D-alanine--D-alanine ligase [K01921; EC 6.3.2.4]
- murF (L3i22_017090): UDP-N-acetylmuramoyl-tripeptide--D-alanyl-D-alanine ligase [K01929; EC 6.3.2.10]
- murG (L3i22_017130): UDP-N-acetylglucosamine--N-acetylmuramyl-(pentapeptide) pyrophosphoryl-undecaprenol N-acetylglucosamine transferase [K02563; EC 2.4.1.227]
- murG (L3i22_057130): UDP-N-acetylglucosamine--N-acetylmuramyl-(pentapeptide) pyrophosphoryl-undecaprenol N-acetylglucosamine transferase [K02563; EC 2.4.1.227]
- L3i22_014900: hypothetical protein [K07260; EC 3.4.17.14]
- L3i22_045630: D-alanyl-D-alanine dipeptidase [K08641; EC 3.4.13.22]
- L3i22_036550: teicoplanin resistance protein VanJ [K18353]

Name of this pathway: Vancomycin resistance - Actinoplanes sp. L3-i22
KEGG pathway actl01502
Class: Human Diseases > Drug resistance: antimicrobial
